Clostridium_sp_M62 (aitorres2/Analysis-of-Metabolic-Interactions-in-a-Synthetic-Consortium-Including-Butyrogenic-Gut-Microbes): methylaspartate cycle
Organism: an organism or community that the file does not name
4 reactions and 4 genes.

1. L-Glutamate:NAD+ oxidoreductase (deaminating) (rxn00182_c0), EC 1.4.1.2
   H2O + NAD + L-Glutamate <=> H+ + NH3 + NADH + 2-Oxoglutarate  (cytosol)
   Genes: contig_36_183736_182387

2. acetyl-CoA:oxaloacetate C-acetyltransferase (thioester-hydrolysing) (rxn00256_c0), EC 2.3.3.16, 2.3.3.1, 4.1.3.7
   H2O + Oxaloacetate + Acetyl-CoA => H+ + CoA + Citrate  (cytosol)
   Genes: contig_25_128392_127007 or contig_36_69014_70672

3. Propanoyl-CoA:carbon-dioxide ligase (ADP-forming) (rxn01355_c0), EC 6.4.1.3
   ATP + H2CO3 + Propionyl-CoA => Phosphate + H+ + ADP + D-methylmalonyl-CoA  (cytosol)
   Genes: contig_30_30973_29525

4. butanoyl-CoA:carbon-dioxide ligase (ADP-forming) (rxn14157_c0), EC 6.4.1.3
   4 H+ + ATP + H2CO3 + Butyryl-CoA => Phosphate + ADP + Ethylmalonyl-CoA  (cytosol)
   Genes: contig_30_30973_29525